De Novo Triacylglycerol Biosynthesis TG(22:0/i-15:0/21:0) (SMP0036576, PW037478)

Organism: Homo sapiens
Category: Metabolic

Summary:
A triglyceride (TG, triacylglycerol, TAG, or triacylglyceride) is an ester derived from glycerol and three fatty acids. Triglycerides are the main constituents of body fat in humans and other animals, as well as vegetable fat. They are also present in the blood to enable the bidirectional transference of adipose fat and blood glucose from the liver, and are a major component of human skin oils. (Wikipedia) De novo biosynthesis of triglycerides is also known as the phosphatidic acid pathway, and it is mainly associated with the liver and adipose tissue. All membrane-localized enzymes are coloured dark green in the image. First, dihydroxyacetone phosphate (or glycerone phosphate) from glycolysis is used by the cytosolic enzyme glycerol-3-phosphate dehydrogenase [NAD(+)] to synthesize sn-glycerol 3-phosphate. Second, the mitochondrial outer membrane enzyme glycerol-3-phosphate acyltransferase esterifies an acyl-group to the sn-1 position of sn-glycerol 3-phosphate to form 1-acyl-sn-glycerol 3-phosphate (lysophosphatidic acid or LPA). The next three steps are localized to the endoplasmic reticulum membrane. The enzyme 1-acyl-sn-glycerol-3-phosphate acyltransferase converts LPA into phosphatidic acid (1,2-diacyl-sn-glycerol 3-phosphate) by esterifying an acyl-group to the sn-2 position of the glycerol backbone. Next, magnesium-dependent phosphatidate phosphatase catalyzes the conversion of phosphatidic acid into diacylglycerol. Last, the enzyme diacylglycerol O-acyltransferase synthesizes triacylglycerol from diacylglycerol and a fatty acyl-CoA.

Reactions:
1. NADH + Dihydroxyacetone phosphate + Hydrogen Ion => NAD + Glycerol 3-phosphate; enzyme: Glycerol-3-phosphate dehydrogenase [NAD(+)], cytoplasmic (GPD1)
2. Docosanoyl-CoA + Glycerol 3-phosphate => Coenzyme A + LPA(22:0/0:0); enzyme: Glycerol-3-phosphate acyltransferase 1, mitochondrial (GPAM)
3. Isopentadecanoyl-CoA + LPA(22:0/0:0) => Coenzyme A + PA(22:0/i-15:0); enzyme: 1-acyl-sn-glycerol-3-phosphate acyltransferase alpha (AGPAT1)
4. PA(22:0/i-15:0) + Water => DG(22:0/i-15:0/0:0) + Phosphate; enzyme: Phosphatidate phosphatase LPIN1 (LPIN1)
5. Heneicosanoyl-CoA + DG(22:0/i-15:0/0:0) => Coenzyme A + TG(22:0/i-15:0/21:0); enzyme: Diacylglycerol O-acyltransferase 1 (DGAT1)

Linked pathways:
Glycolysis via Dihydroxyacetone phosphate

Proteins:
Glycerol-3-phosphate acyltransferase 1, mitochondrial (GPAM, Q9HCL2); Glycerol-3-phosphate dehydrogenase [NAD(+)], cytoplasmic (GPD1, P21695); 1-acyl-sn-glycerol-3-phosphate acyltransferase alpha (AGPAT1, Q99943); Diacylglycerol O-acyltransferase 1 (DGAT1, O75907); Phosphatidate phosphatase LPIN1 (LPIN1, Q14693)

Metabolites:
Coenzyme A; DG(22:0/i-15:0/0:0); Dihydroxyacetone phosphate; Docosanoyl-CoA; Glycerol 3-phosphate; Heneicosanoyl-CoA; Hydrogen Ion; Isopentadecanoyl-CoA; LPA(22:0/0:0); NAD; NADH; PA(22:0/i-15:0); Phosphate; TG(22:0/i-15:0/21:0); Water

References:
PMID 18238778, PMID 21873652, PMID 16214399, PMID 8944226, PMID 24549054, PMID 7772607, PMID 14702039, PMID 17974005